One subsystem of Clostridium hathewayi DSM 13479 (cgj-tang/MAMBO_MCMC_run), a genome-scale metabolic model of Hungatella hathewayi DSM 13479: 7 reactions and 8 genes.
The model file names no subsystems; reactions are grouped by the subsystem or pathway that their identifiers have in BiGG, VMH, KEGG or MetaCyc, so a group may be only a fragment of its pathway.

- Adenosyl cobinamide + GTP => Adenosyl cobinamide phosphate + GDP + H+ in the cytosol. Adenosyl cobinamide kinase (GTP) (EC 2.7.1.156), encoded by g.26553.CDS.5782 [g40] or g.26553.CDS.3503 [g79].
- cobalt-precorrin 5 + H2O => acetaldehyde + Cobalt-precorrin-5b + H+ in the cytosol. Precorrin-5 C1-methyltransferase, step 1, encoded by g.26553.CDS.5276 [g276].
- S-Adenosyl-L-methionine + Cobalt-precorrin-5b => S-Adenosyl-L-homocysteine + cobalt-precorrin 6 in the cytosol. Precorrin-5 C1-methyltransferase, step 2, encoded by g.26553.CDS.5002 [g277].
- S-Adenosyl-L-methionine + Precorrin 1 <=> S-Adenosyl-L-homocysteine + dihydrosirohydrochlorin in the cytosol. S adenosyl L methionine precorrin 1 C methyltransferase, encoded by g.26553.CDS.2580 [g760] or g.26553.CDS.2233 [g384].
- S-Adenosyl-L-methionine + Uroporphyrinogen III <=> S-Adenosyl-L-homocysteine + H+ + Precorrin 1 in the cytosol. S adenosyl L methionine uroporphyrinogen III C methyltransferase, encoded by g.26553.CDS.2233 [g384] or g.26553.CDS.2580 [g760].
- H+ + 0.5 O2 + Precorrin 3 A <=> Precorrin 3B in the cytosol. Cobalamin biosynthesis protein CobG (EC 1.14.13.83), encoded by g.26553.CDS.4159 [g813].
- Co2+ + sirohydrochlorin => cobalt-precorrin 2 + H+ in the cytosol. sirohydrochlorin cobaltochelatase, irreversible (EC 4.99.1.3), encoded by g.26553.CDS.3399 [g858].

Subsystem: Vitamin B12 metabolism